Cysteine and methionine metabolism in Thermococcus sp. (strain CGMCC 1.5172 / 4557)
Subsystem of Path2Models BMID000000140922, a genome-scale metabolic model of Thermococcus sp. (strain CGMCC 1.5172 / 4557). It holds 20 reactions and 21 genes.
The model assigns no subsystems; reactions are grouped by the KEGG pathway of their KEGG reaction, so a group may be only a fragment of its pathway. Arrows are two-way because the pipeline did not curate directions.

- H(+) + NADH(2-) + L-aspartate 4-semialdehyde <-> L-homoserine zwitterion + NAD(+) in the intracellular. L-Homoserine:NAD+ oxidoreductase (EC 1.1.1.3), encoded by GQS_RS05090 [GQS_05075]. KEGG R01773.
- H(+) + L-aspartate 4-semialdehyde + NADPH <-> L-homoserine zwitterion + NADP(+) in the intracellular. L-homoserine:NADP+ oxidoreductase (EC 1.1.1.3), encoded by GQS_RS05090 [GQS_05075] or MetaCyc_GHEX_1036_MONOMER. KEGG R01775.
- S-methyl-5-thio-alpha-D-ribose 1-phosphate(2-) <-> S-methyl-5-thio-D-ribulose 1-phosphate(2-) in the intracellular. 5-Methylthio-5-deoxy-D-ribose-1-phosphate ketol-isomerase (EC 5.3.1.23), encoded by mtnA [GQS_00345]. KEGG R04420.
- adenine + S-methyl-5-thio-alpha-D-ribose 1-phosphate(2-) <-> 5'-S-methyl-5'-thioadenosine + phosphate in the intracellular. S-methyl-5'-thioadenosine:phosphate S-methyl-5-thio-alpha-D-ribosyl-transferase (EC 2.4.2.28), encoded by mtnP [GQS_04600] or GQS_RS07130 [GQS_07130] or MetaCyc_GHEX_936_MONOMER or MetaCyc_GHEX_1451_MONOMER. KEGG R01402.
- H(+) + spermidine(3+) + 5'-S-methyl-5'-thioadenosine <-> putrescine + S-adenosylmethioninaminium in the intracellular. S-adenosylmethioninamine:putrescine 3-aminopropyltransferase (EC 2.5.1.16), encoded by speE [GQS_09135] or MetaCyc_GHEX_1860_MONOMER. KEGG R01920.
- H(+) + S-adenosyl-L-methionine <-> CO(2) + S-adenosylmethioninaminium in the intracellular. S-adenosyl-L-methionine carboxy-lyase [(5-deoxy-5-adenosyl)(3-aminopropyl)methylsulfonium-forming] (EC 4.1.1.50), encoded by speD [GQS_06540] or MetaCyc_GHEX_1333_MONOMER. KEGG R00178.
- H(+) + 5'-S-methyl-5'-thioadenosine + spermine(4+) <-> spermidine(3+) + S-adenosylmethioninaminium in the intracellular. S-adenosylmethioninamine:spermidine 3-aminopropyltransferase (EC 2.5.1.16, 2.5.1.22), encoded by speE [GQS_09135]. KEGG R02869.
- H2O + ATP + L-methionine zwitterion <-> diphosphate(3-) + S-adenosyl-L-methionine + phosphate in the intracellular. ATP:L-methionine S-adenosyltransferase (EC 2.5.1.6), encoded by GQS_RS02235 [GQS_02285] or MetaCyc_GHEX_458_MONOMER. KEGG R00177.
- H(+) + a DNA 5-methylcytosine + S-adenosyl-L-homocysteine <-> DNA-Cytosines + S-adenosyl-L-methionine in the intracellular. S-Adenosyl-L-methionine:DNA (cytosine-5-)-methyltransferase (EC 2.1.1.37), encoded by MetaCyc_GHEX_1957_MONOMER. KEGG R04858.
- S-adenosyl-L-homocysteine + H2O <-> homocysteine zwitterion + adenosine in the intracellular. S-Adenosyl-L-homocysteine hydrolase (EC 3.3.1.1), encoded by GQS_RS09700 [GQS_09675] or MetaCyc_GHEX_1969_MONOMER. KEGG R00192.
- H2O + L-cystathionine dizwitterion <-> homocysteine zwitterion + L-serine in the intracellular. L-serine hydro-lyase (adding homocysteine; L-cystathionine-forming) (EC 4.2.1.22), encoded by MetaCyc_GHEX_2123_MONOMER. KEGG R01290.
- CoA + O-acetyl-L-serine zwitterion <-> acetyl-CoA(4-) + L-serine in the intracellular. acetyl-CoA:L-serine O-acetyltransferase (EC 2.3.1.30), no gene assigned. KEGG R00586.
- 2-oxoglutarate + L-cysteate(1-) <-> 3-sulfonatopyruvate(2-) + L-glutamate in the intracellular. L-cysteate:2-oxoglutarate aminotransferase (EC 2.6.1.1), encoded by GQS_RS09390 [GQS_09360] or MetaCyc_GHEX_453_MONOMER or MetaCyc_GHEX_1906_MONOMER. KEGG R02433.
- 2-oxoglutarate + 3-sulfino-L-alanine <-> 3-sulfinyl-pyruvate + L-glutamate in the intracellular. 3-sulfino-L-alanine:2-oxoglutarate aminotransferase (EC 2.6.1.-, 2.6.1.1), encoded by GQS_RS09390 [GQS_09360]. KEGG R02619.
- 2-oxoglutarate + L-cysteine zwitterion <-> 3-mercaptopyruvate + L-glutamate in the intracellular. L-Cysteine:2-oxoglutarate aminotransferase (EC 2.6.1.1, 2.6.1.3), encoded by GQS_RS09390 [GQS_09360]. KEGG R00895.
- 2-oxoglutarate + L-cysteine zwitterion <-> 3-mercaptopyruvate + glutamate(1-) in the intracellular. L-cysteine:2-oxoglutarate aminotransferase (EC 2.6.1.1), encoded by GQS_RS09390 [GQS_09360]. KEGG R00896.
- H(+) + S-sulfo-L-cysteine + acetate <-> trioxidosulfanidosulfate(1-) + O-acetyl-L-serine zwitterion in the intracellular. O3-Acetyl-L-serine acetate-lyase (adding hydrogen sulfide) (EC 2.5.1.47, 2.5.1.48), encoded by MetaCyc_GHEX_2123_MONOMER. KEGG R03132.
- acetate + L-cysteine zwitterion <-> O-acetyl-L-serine zwitterion + hydrogen sulfide in the intracellular. O3-acetyl-L-serine:hydrogen-sulfide 2-amino-2-carboxyethyltransferase (EC 2.5.1.47, 2.5.1.49, 2.5.1.65, 4.2.99.8), encoded by MetaCyc_GHEX_2123_MONOMER. KEGG R00897.
- ATP + L-aspartate(1-) <-> 4-phosphonato-L-aspartic acid(2-) + ADP in the intracellular. ATP:L-aspartate 4-phosphotransferase (EC 2.7.2.4), encoded by MetaCyc_GHEX_927_MONOMER. KEGG R00480.
- H2O + L-cystathionine dizwitterion <-> NH4(+) + 2-oxobutanoate + L-cysteine zwitterion in the intracellular. L-cystathionine cysteine-lyase (deaminating; 2-oxobutanoate-forming) (EC 4.4.1.1), no gene assigned. KEGG R01001.

Genes: GQS_RS05090, MetaCyc_GHEX_1036_MONOMER, mtnA, mtnP, GQS_RS07130, MetaCyc_GHEX_936_MONOMER, MetaCyc_GHEX_1451_MONOMER, speE, MetaCyc_GHEX_1860_MONOMER, speD, MetaCyc_GHEX_1333_MONOMER, GQS_RS02235, MetaCyc_GHEX_458_MONOMER, GQS_RS09700, MetaCyc_GHEX_1969_MONOMER, GQS_RS09390, MetaCyc_GHEX_453_MONOMER, MetaCyc_GHEX_1906_MONOMER, MetaCyc_GHEX_2123_MONOMER, MetaCyc_GHEX_1957_MONOMER, MetaCyc_GHEX_927_MONOMER